One subsystem of Model Exported from COBRA Toolbox (emilpaulitz/PCM), a genome-scale metabolic model of Arabidopsis thaliana: 4 reactions and 1 gene.

1. long chain fatty acyl-CoA synthetase, EC 6.2.1.3
   Adenosine 5-triphosphate [chloroplast] + Coenzyme A [chloroplast] + [FA0101] FA 16:0 [outerChloroplastEnvelopeMembrane] -> Diphosphate, Pyrophosphate [chloroplast] + Adenosine 5-monophosphate [chloroplast] + [FA0705] CoA 16:0 [Palmitoyl-CoA] [outerChloroplastEnvelopeMembrane]
   Genes: LOC120014866

2. long chain fatty acyl-CoA synthetase, EC 6.2.1.3
   Adenosine 5-triphosphate [chloroplast] + Coenzyme A [chloroplast] + [FA0101] FA 16:1(7Z) [chloroplastMembrane] -> Diphosphate, Pyrophosphate [chloroplast] + Adenosine 5-monophosphate [chloroplast] + [FA0705] CoA 16:1(7Z) [cis-hexadec-7-enoyl-CoA] [chloroplastMembrane]
   Genes: LOC120014866

3. long chain fatty acyl-CoA synthetase, EC 6.2.1.3
   Adenosine 5-triphosphate [chloroplast] + Coenzyme A [chloroplast] + [FA0101] FA 16:2(7Z,10Z) [chloroplastMembrane] -> Diphosphate, Pyrophosphate [chloroplast] + Adenosine 5-monophosphate [chloroplast] + [FA0705] CoA 16:2(7Z,10Z) [(7Z,10Z)-Hexadecadienoyl-CoA] [chloroplastMembrane]
   Genes: LOC120014866

4. long chain fatty acyl-CoA synthetase, EC 6.2.1.3
   Adenosine 5-triphosphate [chloroplast] + Coenzyme A [chloroplast] + [FA0101] FA 16:3(7Z,10Z,13Z) [chloroplastMembrane] -> Diphosphate, Pyrophosphate [chloroplast] + Adenosine 5-monophosphate [chloroplast] + [FA0705] CoA 16:3(7Z,10Z,13Z) [(7Z,10Z,13Z)-Hexadecatrienoyl-CoA] [chloroplastMembrane]
   Genes: LOC120014866

Subsystem: MetaCyc:palmitate biosynthesis II (type II fatty acid synthase)